Selenocompound metabolism - Hydrogenophaga sp. RAC07
KEGG pathway hyr00450
Organism: Hydrogenophaga sp. RAC07 (Prokaryotes > Bacteria > Betaproteobacteria > Hydrogenophaga)
The steps and any description are KEGG's general ones. This genome's genes are matched to them by orthology.
Only part of this genome's gene assignments is listed here.
Class: Metabolism > Metabolism of other amino acids

Reactions
  Hydrogen selenide => Selenophosphoric acid. ATP + Hydrogen selenide + H2O <=> AMP + Selenophosphoric acid + Orthophosphate (R03595, EC 2.7.9.3). Catalysed by selenide, water dikinase: selD (BSY239_2992).
  Selenate => Adenylyl selenate. ATP + Selenate <=> Diphosphate + Adenylyl selenate (R04929, EC 2.7.7.4). Catalysed by sulfate adenylyltransferase subunit 1: cysN (BSY239_1635); sulfate adenylyltransferase subunit 2: BSY239_1636.
  L-Selenocystathionine => Selenohomocysteine. L-Selenocystathionine + H2O <=> Selenohomocysteine + Ammonia + Pyruvate (R04941, EC 4.4.1.13). Catalysed by cysteine-S-conjugate beta-lyase: BSY239_1895.
  Selenohomocysteine => L-Selenomethionine. Selenohomocysteine + 5-Methyltetrahydropteroyltri-L-glutamate <=> L-Selenomethionine + Tetrahydropteroyltri-L-glutamate (R09365, EC 2.1.1.13, 2.1.1.14). Catalysed by 5-methyltetrahydrofolate--homocysteine methyltransferase: BSY239_3824, metH (BSY239_3851); 5-methyltetrahydropteroyltriglutamate--homocysteine methyltransferase: BSY239_197.
  L-Selenomethionine => Selenomethionyl-tRNA(Met). ATP + L-Selenomethionine + tRNA(Met) <=> AMP + Diphosphate + Selenomethionyl-tRNA(Met) (R04773, EC 6.1.1.10). Catalysed by methionyl-tRNA synthetase: metG (BSY239_628).
  Selenite => Hydrogen selenide. Hydrogen selenide + 3 NADP+ + 3 H2O <=> Selenite + 3 NADPH + 5 H+ (R03596, EC 1.8.1.9). Catalysed by thioredoxin reductase (NADPH): BSY239_1633, trxB (BSY239_565).
  Methylselenic acid => Methaneselenol. 2 NADPH + 2 H+ + Methylselenic acid <=> 2 NADP+ + 2 H2O + Methaneselenol (R09372, EC 1.8.1.9). Catalysed by thioredoxin reductase (NADPH): BSY239_1633, trxB.
